reduced_model_S20 (LewisLabUCSD/iCHO3K): NAD METABOLISM
Organism: an organism or community that the file does not name
25 reactions and 48 genes.

1. glyceraldehyde-3-phosphate dehydrogenase (NADH Repair)
   h2o + NADH => (R)-Nadhx(2-)  (mitochondrion)
   Genes: Gapdh

2. NAD(P)h_x epimerase
   (R)-Nadhx(2-) => (6s)-6-beta-hydroxy-1,4,5,6-tetrahydronicotinamide-adenine dinucleotide  (mitochondrion)
   Genes: Naxe

3. NAD(P)h_x dehydratase
   atp c10h12n5o13p3 + (6s)-6-beta-hydroxy-1,4,5,6-tetrahydronicotinamide-adenine dinucleotide => H+ + NADH + adp c10h12n5o10p2 + phosphate  (mitochondrion)
   Genes: Naxd

4. glyceraldehyde-3-phosphate dehydrogenase (NADPH Repair)
   h2o + NADPH => (R)-Nadphx  (mitochondrion)
   Genes: Gapdh

5. NAD(P)h_x epimerase
   (R)-Nadphx => (S)-Nadphx  (mitochondrion)
   Genes: Naxe

6. NAD(P)h_x dehydratase
   atp c10h12n5o13p3 + (S)-Nadphx => H+ + NADPH + adp c10h12n5o10p2 + phosphate  (mitochondrion)
   Genes: Naxd

7. NAD kinase, mitochondrial, EC 2.7.1.23
   NAD+ + atp c10h12n5o13p3 => H+ + NADP+ + adp c10h12n5o10p2  (mitochondrion)
   Genes: Nadk2

8. BiGGRxn71
   h2o [mitochondrion] + NAD+ [mitochondrion] <=> H+ [mitochondrion] + adpribose c15h21n5o14p2 [cytosol] + nicotinamide [mitochondrion]
   Genes: Sirt4 or Sirt7 or Sirt3 or Sirt1 or Acer3 or Sirt5 or Sirt2 or Naaa

9. BiGGRxn72
   h2o + NADP+ <=> NAD+ + phosphate  (mitochondrion)
   Genes: Ctdspl2 or Inpp5f or LOC100758638 or Ptpdc1 or Pxylp1 or Sgpp2 or Sacm1l or Fig4 or Plpp6 or LOC107977536 or LOC107977589

10. Acid Phosphatase
   h2o + NADP+ => NAD+ + phosphate  (cytosol)
   Genes: Noct or Acp3

11. NAD+:Protein-L-Arginine ADP-D-Ribosyltransferase
   NAD+ + protein-l-arginine => H+ + protein-omega-n-(adenosine-5'-diphosphate-d-ribosyl)-l-arginine + nicotinamide  (cytosol)
   Genes: Sirt6 or Art4 or Art1 or Art5

12. NMN synthetase, EC 2.4.2.12
   H+ + 5-phospho-alpha-d-ribose 1-diphosphate + nicotinamide => diphosphate + nmn c11h14n2o8p  (cytosol)
   Genes: Nampt

13. purine-nucleoside phosphorylase, EC 2.4.2, 2.4.2.1
   phosphate + n ribosylnicotinamide c11h15n2o5 <=> H+ + alpha-d-ribose 1-phosphate + nicotinamide  (cytosol)
   Genes: Pnp

14. nucleotide phosphatase, EC 2.4.2.1
   H+ + alpha-d-ribose 1-phosphate + nicotinate => phosphate + nicotinate d-ribonucleoside  (cytosol)
   Genes: Pnp

15. Nicotinate D-Ribonucleoside Kinase, EC 2.7.1.173
   atp c10h12n5o13p3 + nicotinate d-ribonucleoside => H+ + adp c10h12n5o10p2 + nicotinate d-ribonucleotide  (cytosol)

16. nicotinate phosphoribosyltransferase
   atp c10h12n5o13p3 + h2o + 5-phospho-alpha-d-ribose 1-diphosphate + nicotinate <=> diphosphate + phosphate + adp c10h12n5o10p2 + nicotinate d-ribonucleotide  (cytosol)
   Genes: Naprt

17. Nicotinate-Nucleotide Adenylyltransferase, EC 2.7.7.1, 2.7.7.18
   atp c10h12n5o13p3 + H+ + nicotinate d-ribonucleotide => diphosphate + deamino-nad+  (cytosol)
   Genes: Nmnat3 or Nmnat2 or Nmnat2 or Nmnat1

18. Deamino-NAD+ nucleotidohydrolase Nicotinate and nicotinamide metabolism EC:3.6.1.9, EC 3.6.1.22
   h2o + deamino-nad+ => amp c10h12n5o7p + 2 H+ + nicotinate d-ribonucleotide  (cytosol)
   Genes: Enpp1 or Enpp3

19. Nicotinate D-Ribonucleotide Phosphohydrolase, EC 3.1.3.-, 3.1.3.5
   h2o + nicotinate d-ribonucleotide => phosphate + nicotinate d-ribonucleoside  (cytosol)
   Genes: Nt5e or Nt5c2 or Nt5c1a or Nt5c or Nt5c1b or Nt5c3a

20. NAD kinase, EC 2.7.1.23
   atp c10h12n5o13p3 + NAD+ => H+ + NADP+ + adp c10h12n5o10p2  (cytosol)
   Genes: Nadk

21. nicotinamide-nucleotide adenylyltransferase, EC 2.7.7.1, 2.7.7.18
   H+ + atp c10h12n5o13p3 + nmn c11h14n2o8p => diphosphate + NAD+  (nucleus)
   Genes: Nmnat1 or Nmnat2

22. nicotinate-nucleotide adenylyltransferase, EC 2.7.7.1, 2.7.7.18
   H+ + atp c10h12n5o13p3 + nicotinate d-ribonucleotide => diphosphate + deamino-nad+  (nucleus)
   Genes: Nmnat1

23. Deamido-NAD+:Ammonia Ligase (AMP-Forming)
   atp c10h12n5o13p3 + deamino-nad+ + ammonium => H+ + diphosphate + NAD+ + amp c10h12n5o7p  (nucleus)
   Genes: Nadsyn1

24. nicotinate-nucleotide diphosphorylase (carboxylating), EC 2.4.2.19
   2 H+ + 5-phospho-alpha-d-ribose 1-diphosphate + quinolinic acid => diphosphate + co2 + nicotinate d-ribonucleotide  (cytosol)
   Genes: Qprt

25. ribosylnicotinamide kinase, EC 2.7.1.22
   atp c10h12n5o13p3 + n ribosylnicotinamide c11h15n2o5 => H+ + adp c10h12n5o10p2 + nmn c11h14n2o8p  (cytosol)
   Genes: LOC100751894 or Nmrk2

Genes: Gapdh, Nadk2, Naxe, Naxd, Sirt4, Sirt7, Sirt3, Sirt1, Acer3, Sirt5, Sirt2, Naaa, Ctdspl2, Inpp5f, LOC100758638, Ptpdc1, Pxylp1, Sgpp2, Sacm1l, Fig4, Plpp6, LOC107977536, LOC107977589, Enpp1, Enpp3, Noct, Acp3, Nadsyn1, Sirt6, Art4, Art1, Art5, Naprt, Nadk, Nmnat1, Nmnat2, Nampt, Nmnat3, Qprt, Pnp, Nt5e, Nt5c2, Nt5c1a, Nt5c, Nt5c1b, Nt5c3a, LOC100751894, Nmrk2